Glutathione metabolism in Sutterella parvirubra YIT 11816
Subsystem of 762967.3 (emmamglass/ProbioticsAndWomensHealth), a genome-scale metabolic model of Sutterella parvirubra YIT 11816. It holds 5 reactions and 4 genes.
The model file names no subsystems; reactions are grouped by the subsystem or pathway that their identifiers have in BiGG, VMH, KEGG or MetaCyc, so a group may be only a fragment of its pathway.
Identifiers like sutt:SUTMEG_06500 are KEGG genes, often of other species, which seem to stand in for this genome's matching genes.

- R-S-Glutathione + H2O <-> R-S-Cysteinylglycine + L-Glutamate in the cytosol. (5-Glutamyl)-peptide:amino-acid 5-glutamyltransferase (EC 2.3.2.2), encoded by sutt:SUTMEG_06500.
- H2O + GSH <-> L-Glutamate + Cys-Gly in the cytosol. Glutathione Gamma-Glutamylaminopeptidase (EC 2.3.2.2, 3.4.19.13), encoded by sutt:SUTMEG_06500.
- Cys-Gly + H2O <-> L-Cysteine + Glycine in the cytosol. L-cysteinylglycine dipeptidase (EC 3.4.11.1, 3.4.11.2, 3.4.11.23), encoded by elm:ELI_3170 or tav:G4V39_07670 or sutt:SUTMEG_20670.
- R-S-Cysteinylglycine + H2O <-> R-S-Alanine + Glycine in the cytosol. Cytosol Aminopeptidase (EC 3.4.11.1, 3.4.11.2, 3.4.11.23), encoded by elm:ELI_3170 or tav:G4V39_07670 or sutt:SUTMEG_20670.
- L-Amino acid + GSH <-> (5-L-Glutamyl)-L-amino acid + Cys-Gly in the cytosol. Glutathione:L-Amino-Acid 5-Glutamyltransferase (EC 2.3.2.2), encoded by sutt:SUTMEG_06500.